Pathway: 2-Oxocarboxylic acid metabolism - Pseudomonas imrae
KEGG pathway pim01210
Organism: Pseudomonas imrae (Prokaryotes > Bacteria > other Gammaproteobacteria > Pseudomonas)
Derived from the reference map by orthology, which does not show that the pathway is active here.
Only part of this genome's gene assignments is listed here.
Class: Pathway map

Valine/isoleucine biosynthesis, pyruvate => valine / 2-oxobutanoate => isoleucine (module M00019, complete in this genome):
1. Pyruvate => (S)-2-Acetolactate. (S)-2-Acetolactate + CO2 <=> 2 Pyruvate (R00226, EC 2.2.1.6). Catalysed by acetolactate synthase I/III small subunit: ilvN (OQ460_04930).
2. (S)-2-Acetolactate <=> 3-Hydroxy-3-methyl-2-oxobutanoic acid (R05071, EC 1.1.1.86). Catalysed by ketol-acid reductoisomerase: ilvC (OQ460_04935).
3. 3-Hydroxy-3-methyl-2-oxobutanoic acid => (R)-2,3-Dihydroxy-3-methylbutanoate. (R)-2,3-Dihydroxy-3-methylbutanoate + NADP+ <=> 3-Hydroxy-3-methyl-2-oxobutanoic acid + NADPH + H+ (R04440, EC 1.1.1.86). Catalysed by ketol-acid reductoisomerase: ilvC.
Alternative to steps 2-3: (S)-2-Acetolactate => (R)-2,3-Dihydroxy-3-methylbutanoate. (R)-2,3-Dihydroxy-3-methylbutanoate + NADP+ <=> (S)-2-Acetolactate + NADPH + H+ (R04439, EC 1.1.1.86). Catalysed by ketol-acid reductoisomerase: ilvC.
4. (R)-2,3-Dihydroxy-3-methylbutanoate => 3-Methyl-2-oxobutanoic acid. (R)-2,3-Dihydroxy-3-methylbutanoate <=> 3-Methyl-2-oxobutanoic acid + H2O (R04441, EC 4.2.1.9). Catalysed by dihydroxy-acid dehydratase: ilvD (OQ460_24140).
5. 3-Methyl-2-oxobutanoic acid <=> L-Valine. L-Valine + 2-Oxoglutarate <=> 3-Methyl-2-oxobutanoic acid + L-Glutamate (R01214, EC 2.6.1.42). Catalysed by branched-chain amino acid aminotransferase: OQ460_21455.
6. New starting compound: 2-Oxobutanoate => (S)-2-Aceto-2-hydroxybutanoate. Pyruvate + 2-Oxobutanoate <=> (S)-2-Aceto-2-hydroxybutanoate + CO2 (R08648, EC 2.2.1.6). Catalysed by acetolactate synthase I/III small subunit: ilvN.
7. (S)-2-Aceto-2-hydroxybutanoate <=> (R)-3-Hydroxy-3-methyl-2-oxopentanoate (R05069, EC 1.1.1.86). Catalysed by ketol-acid reductoisomerase: ilvC.
8. (R)-3-Hydroxy-3-methyl-2-oxopentanoate => (R)-2,3-Dihydroxy-3-methylpentanoate. (R)-2,3-Dihydroxy-3-methylpentanoate + NADP+ <=> (R)-3-Hydroxy-3-methyl-2-oxopentanoate + NADPH + H+ (R05068, EC 1.1.1.86). Catalysed by ketol-acid reductoisomerase: ilvC.
9. (R)-2,3-Dihydroxy-3-methylpentanoate => (S)-3-Methyl-2-oxopentanoic acid. (R)-2,3-Dihydroxy-3-methylpentanoate <=> (S)-3-Methyl-2-oxopentanoic acid + H2O (R05070, EC 4.2.1.9). Catalysed by dihydroxy-acid dehydratase: ilvD.
10. (S)-3-Methyl-2-oxopentanoic acid <=> L-Isoleucine. L-Isoleucine + 2-Oxoglutarate <=> (S)-3-Methyl-2-oxopentanoic acid + L-Glutamate (R02199, EC 2.6.1.42). Catalysed by branched-chain amino acid aminotransferase: OQ460_21455.

Ornithine biosynthesis, glutamate => ornithine (module M00028, complete in this genome):
1. L-Glutamate => N-Acetyl-L-glutamate. Acetyl-CoA + L-Glutamate <=> CoA + N-Acetyl-L-glutamate (R00259, EC 2.3.1.1). Catalysed by amino-acid N-acetyltransferase: argA (OQ460_24410).
2. N-Acetyl-L-glutamate => N-Acetyl-L-glutamate 5-phosphate. ATP + N-Acetyl-L-glutamate <=> ADP + N-Acetyl-L-glutamate 5-phosphate (R02649, EC 2.7.2.8). Catalysed by acetylglutamate kinase: argB (OQ460_00130).
3. N-Acetyl-L-glutamate 5-phosphate => N-Acetyl-L-glutamate 5-semialdehyde. N-Acetyl-L-glutamate 5-semialdehyde + Orthophosphate + NADP+ <=> N-Acetyl-L-glutamate 5-phosphate + NADPH + H+ (R03443, EC 1.2.1.38). Catalysed by N-acetyl-gamma-glutamyl-phosphate reductase: argC (OQ460_13215), argC (OQ460_22860).
4. N-Acetyl-L-glutamate 5-semialdehyde => N-Acetylornithine. N-Acetylornithine + 2-Oxoglutarate <=> N-Acetyl-L-glutamate 5-semialdehyde + L-Glutamate (R02283, EC 2.6.1.11). Catalysed by acetylornithine/N-succinyldiaminopimelate aminotransferase: OQ460_16885.
5. N-Acetylornithine => L-Ornithine. N-Acetylornithine + H2O <=> Acetate + L-Ornithine (R00669, EC 3.5.1.16). Catalysed by acetylornithine deacetylase: argE (OQ460_12215).

Citrate cycle, first carbon oxidation, oxaloacetate => 2-oxoglutarate (module M00010, complete in this genome):
1. Oxaloacetate + Acetyl-CoA => Citrate. Citrate + CoA <=> Acetyl-CoA + H2O + Oxaloacetate (R00351, EC 2.3.3.1, 2.3.3.5). Catalysed by citrate synthase: gltA (OQ460_17550); 2-methylcitrate synthase: prpC (OQ460_08140).
2. Citrate => Isocitrate. Citrate <=> cis-Aconitate + H2O (R01325, EC 4.2.1.3). Catalysed by aconitate hydratase 2 / 2-methylisocitrate dehydratase: acnB (OQ460_13380); aconitate hydratase A / 2-methylisocitrate dehydratase: acnA (OQ460_08570). Then: Isocitrate <=> cis-Aconitate + H2O (R01900, EC 4.2.1.3). Catalysed by aconitate hydratase 2 / 2-methylisocitrate dehydratase: acnB; aconitate hydratase A / 2-methylisocitrate dehydratase: acnA. Alternatively: Citrate <=> Isocitrate (R01324, EC 4.2.1.3). Catalysed by aconitate hydratase 2 / 2-methylisocitrate dehydratase: acnB; aconitate hydratase A / 2-methylisocitrate dehydratase: acnA.
3. Isocitrate => 2-Oxoglutarate. Reaction R01899 then R00268 or R00267 or R00709.

Leucine biosynthesis, 2-oxoisovalerate => 2-oxoisocaproate (module M00432, complete in this genome):
1. 3-Methyl-2-oxobutanoic acid + Acetyl-CoA => alpha-Isopropylmalate. alpha-Isopropylmalate + CoA <=> Acetyl-CoA + 3-Methyl-2-oxobutanoic acid + H2O (R01213, EC 2.3.3.13). Catalysed by 2-isopropylmalate synthase: leuA (OQ460_19970).
2. alpha-Isopropylmalate => (2R,3S)-3-Isopropylmalate. alpha-Isopropylmalate <=> 2-Isopropylmaleate + H2O (R03968, EC 4.2.1.33). Catalysed by 3-isopropylmalate/(R)-2-methylmalate dehydratase large subunit: leuC (OQ460_16545); 3-isopropylmalate/(R)-2-methylmalate dehydratase small subunit: leuD (OQ460_16540). Then: (2R,3S)-3-Isopropylmalate <=> 2-Isopropylmaleate + H2O (R04001, EC 4.2.1.33). Catalysed by 3-isopropylmalate/(R)-2-methylmalate dehydratase large subunit: leuC; 3-isopropylmalate/(R)-2-methylmalate dehydratase small subunit: leuD.
3. (2R,3S)-3-Isopropylmalate => 4-Methyl-2-oxopentanoate. (2R,3S)-3-Isopropylmalate + NAD+ <=> (2S)-2-Isopropyl-3-oxosuccinate + NADH + H+ (R04426, EC 1.1.1.85). Catalysed by 3-isopropylmalate dehydrogenase: leuB (OQ460_16530). Then: 4-Methyl-2-oxopentanoate + CO2 <=> (2S)-2-Isopropyl-3-oxosuccinate (R01652). Non-enzymatic.

Isoleucine biosynthesis, pyruvate => 2-oxobutanoate (module M00535, partly present):
1. Pyruvate => (R)-2-Methylmalate. Reaction R07399.
2. (R)-2-Methylmalate => 2-Methylmaleate. (R)-2-Methylmalate <=> 2-Methylmaleate + H2O (R03896, EC 4.2.1.35). Catalysed by 3-isopropylmalate/(R)-2-methylmalate dehydratase large subunit: leuC; 3-isopropylmalate/(R)-2-methylmalate dehydratase small subunit: leuD.
3. 2-Methylmaleate => D-erythro-3-Methylmalate. 2-Methylmaleate + H2O <=> D-erythro-3-Methylmalate (R03898, EC 4.2.1.35). Catalysed by 3-isopropylmalate/(R)-2-methylmalate dehydratase large subunit: leuC; 3-isopropylmalate/(R)-2-methylmalate dehydratase small subunit: leuD.
4. D-erythro-3-Methylmalate => 2-Oxobutanoate. 2-Oxobutanoate + CO2 + NADH + H+ <=> D-erythro-3-Methylmalate + NAD+ (R00994, EC 1.1.1.85). Catalysed by 3-isopropylmalate dehydrogenase: leuB.

Further reactions:
4-Phospho-L-aspartate => L-Aspartate 4-semialdehyde. L-Aspartate 4-semialdehyde + Orthophosphate + NADP+ <=> 4-Phospho-L-aspartate + NADPH + H+ (R02291, EC 1.2.1.11). Catalysed by aspartate-semialdehyde dehydrogenase: asd (OQ460_16525).
2-Oxoglutarate <=> L-Glutamate. L-Alanine + 2-Oxoglutarate <=> Pyruvate + L-Glutamate (R00258, EC 2.6.1.2). Catalysed by alanine-synthesizing transaminase: OQ460_09735.
2-Oxoglutarate => Succinyl-CoA. 2-Oxoglutarate + CoA + NAD+ <=> Succinyl-CoA + CO2 + NADH + H+ (R08549, EC 1.2.1.105). Catalysed by 2-oxoglutarate dehydrogenase E1 component: OQ460_17525; dihydrolipoyl dehydrogenase: lpdA (OQ460_15525), lpdA (OQ460_17515); 2-oxoglutarate dehydrogenase E2 component (dihydrolipoamide succinyltransferase): odhB (OQ460_17520).
2-Oxoadipate => Glutaryl-CoA. 2-Oxoadipate + CoA + NAD+ <=> Glutaryl-CoA + CO2 + NADH + H+ (R01933, EC 1.2.1.-). Catalysed by dihydrolipoyl dehydrogenase: lpdA; 2-oxoglutarate dehydrogenase E2 component (dihydrolipoamide succinyltransferase): odhB.
Pyruvate => Acetyl-CoA. Pyruvate + CoA + NAD+ <=> Acetyl-CoA + CO2 + NADH + H+ (R00209, EC 1.2.1.104). Catalysed by pyruvate dehydrogenase E1 component: aceE (OQ460_03130), mdeB (OQ460_11290), aceE (OQ460_12395), aceE (OQ460_15240); dihydrolipoyl dehydrogenase: lpdA; pyruvate dehydrogenase E2 component (dihydrolipoyllysine-residue acetyltransferase): aceF (OQ460_03125).
3-Methyl-2-oxobutanoic acid => 2-Methylpropanoyl-CoA. 3-Methyl-2-oxobutanoic acid + CoA + NAD+ <=> 2-Methylpropanoyl-CoA + CO2 + NADH + H+ (R01210, EC 1.2.1.25). Catalysed by dihydrolipoyl dehydrogenase: lpdA.
2-Oxobutanoate <=> (S)-2-Aminobutanoate. (S)-2-Aminobutanoate + 2-Oxoglutarate <=> 2-Oxobutanoate + L-Glutamate (R10991, EC 2.6.1.42). Catalysed by branched-chain amino acid aminotransferase: OQ460_21455.
(S)-3-Methyl-2-oxopentanoic acid => (S)-2-Methylbutanoyl-CoA. (S)-3-Methyl-2-oxopentanoic acid + CoA + NAD+ <=> (S)-2-Methylbutanoyl-CoA + CO2 + NADH + H+ (R03171, EC 1.2.1.25). Catalysed by dihydrolipoyl dehydrogenase: lpdA.
alpha-Isopropylmalate => (2R,3S)-3-Isopropylmalate. (2R,3S)-3-Isopropylmalate <=> alpha-Isopropylmalate (R10170, EC 4.2.1.33). Catalysed by 3-isopropylmalate/(R)-2-methylmalate dehydratase large subunit: leuC; 3-isopropylmalate/(R)-2-methylmalate dehydratase small subunit: leuD.
(2R,3S)-3-Isopropylmalate => 4-Methyl-2-oxopentanoate. (2R,3S)-3-Isopropylmalate + NAD+ <=> 4-Methyl-2-oxopentanoate + CO2 + NADH + H+ (R10052, EC 1.1.1.85). Catalysed by 3-isopropylmalate dehydrogenase: leuB.
4-Methyl-2-oxopentanoate <=> L-Leucine. L-Leucine + 2-Oxoglutarate <=> 4-Methyl-2-oxopentanoate + L-Glutamate (R01090, EC 2.6.1.42). Catalysed by branched-chain amino acid aminotransferase: OQ460_21455.
4-Methyl-2-oxopentanoate => 3-Methylbutanoyl-CoA. 4-Methyl-2-oxopentanoate + CoA + NAD+ <=> 3-Methylbutanoyl-CoA + CO2 + NADH + H+ (R01651, EC 1.2.1.25). Catalysed by dihydrolipoyl dehydrogenase: lpdA.
2-(2'-Methylthio)ethylmalic acid <=> 3-(2'-Methylthio)ethylmalic acid (R08620, EC 4.2.1.170). Catalysed by 3-isopropylmalate/(R)-2-methylmalate dehydratase large subunit: leuC.
Links 2-Oxo-5-methylthiopentanoic acid and Homomethionine. 2-Oxo-5-methylthiopentanoic acid + L-Amino acid <=> Homomethionine + 2-Oxo acid (R08622, EC 2.6.1.-). Catalysed by branched-chain amino acid aminotransferase: OQ460_21455.
2-(3'-Methylthio)propylmalic acid <=> 3-(3'-Methylthio)propylmalic acid (R08624, EC 4.2.1.170). Catalysed by 3-isopropylmalate/(R)-2-methylmalate dehydratase large subunit: leuC.
Links 2-Oxo-6-methylthiohexanoic acid and Dihomomethionine. 2-Oxo-6-methylthiohexanoic acid + L-Amino acid <=> Dihomomethionine + 2-Oxo acid (R08626, EC 2.6.1.-). Catalysed by branched-chain amino acid aminotransferase: OQ460_21455.
2-(4'-Methylthio)butylmalic acid <=> 3-(4'-Methylthio)butylmalic acid (R08628, EC 4.2.1.170). Catalysed by 3-isopropylmalate/(R)-2-methylmalate dehydratase large subunit: leuC.
2-(5'-Methylthio)pentylmalic acid <=> 3-(5'-Methylthio)pentylmalic acid (R08634, EC 4.2.1.170). Catalysed by 3-isopropylmalate/(R)-2-methylmalate dehydratase large subunit: leuC.
2-(6'-Methylthio)hexylmalic acid <=> 3-(6'-Methylthio)hexylmalic acid (R08641, EC 4.2.1.170). Catalysed by 3-isopropylmalate/(R)-2-methylmalate dehydratase large subunit: leuC.
2-(7'-Methylthio)heptylmalic acid <=> 3-(7'-Methylthio)heptylmalic acid (R08645, EC 4.2.1.170). Catalysed by 3-isopropylmalate/(R)-2-methylmalate dehydratase large subunit: leuC.

Modules complete in this genome:
Valine/isoleucine biosynthesis, pyruvate => valine / 2-oxobutanoate => isoleucine (M00019)
Ornithine biosynthesis, glutamate => ornithine (M00028)
Citrate cycle, first carbon oxidation, oxaloacetate => 2-oxoglutarate (M00010)
Citrate cycle, second carbon oxidation, 2-oxoglutarate => oxaloacetate (M00011)
Leucine biosynthesis, 2-oxoisovalerate => 2-oxoisocaproate (M00432)
Pyruvate oxidation, pyruvate => acetyl-CoA (M00307)
